Inorganic Ion Transport and Metabolism in an organism or community that the file does not name
Subsystem of bin34.mdl (vicru93/Community-scale-metabolic-modelling-in-AD), a genome-scale metabolic model of an organism or community that the file does not name. It holds 7 reactions and 25 genes.
The model file names no subsystems; reactions are grouped by the subsystem or pathway that their identifiers have in BiGG, VMH, KEGG or MetaCyc, so a group may be only a fragment of its pathway.

- H2O [cytosol] + ATP [cytosol] + Cd2+ [cytosol] → ADP [cytosol] + Phosphate [cytosol] + H+ [cytosol] + Cd2+ [extracellular space]. Cadmium-translocating P-type ATPase (EC 3.6.3.3, 3.6.3.46), encoded by bin34.fa_assembly.RAST.CDS.1123 and bin34.fa_assembly.RAST.CDS.744 and bin34.fa_assembly.RAST.CDS.1610 and bin34.fa_assembly.RAST.CDS.1122 and bin34.fa_assembly.RAST.CDS.851.
- H+ [extracellular space] + K+ [extracellular space] ⇌ H+ [cytosol] + K+ [cytosol]. potassium irreversible transport via proton symporter (EC 2.A.37.-.-), encoded by (bin34.fa_assembly.RAST.CDS.1955 and bin34.fa_assembly.RAST.CDS.1956_mRNA and bin34.fa_assembly.RAST.CDS.1956 and bin34.fa_assembly.RAST.CDS.1955_mRNA) or (bin34.fa_assembly.RAST.CDS.837_mRNA and bin34.fa_assembly.RAST.CDS.837 and bin34.fa_assembly.RAST.CDS.1074 and bin34.fa_assembly.RAST.CDS.1074_mRNA).
- H2O [cytosol] + ATP [cytosol] + Phosphate [extracellular space] → ADP [cytosol] + 2 Phosphate [cytosol] + H+ [cytosol]. phosphate-transporting ATPase (EC 3.6.3.27, 7.3.2.1), encoded by bin34.fa_assembly.RAST.CDS.1868 and bin34.fa_assembly.RAST.CDS.2227 and bin34.fa_assembly.RAST.CDS.1868_mRNA and bin34.fa_assembly.RAST.CDS.2226_mRNA and bin34.fa_assembly.RAST.CDS.2228 and bin34.fa_assembly.RAST.CDS.2228_mRNA and bin34.fa_assembly.RAST.CDS.2226 and bin34.fa_assembly.RAST.CDS.2227_mRNA.
- H2O [cytosol] + ATP [cytosol] + Zn2+ [extracellular space] → ADP [cytosol] + Phosphate [cytosol] + Zn2+ [cytosol] + H+ [cytosol]. zinc transport via ABC system (EC 3.A.1.15.-, 7.2.2.s), encoded by bin34.fa_assembly.RAST.CDS.1613 and bin34.fa_assembly.RAST.CDS.1404_mRNA and bin34.fa_assembly.RAST.CDS.1404 and bin34.fa_assembly.RAST.CDS.1613_mRNA.
- H2O [cytosol] + ATP [cytosol] + Cu2+ [cytosol] → ADP [cytosol] + Phosphate [cytosol] + Cu2+ [extracellular space] + H+ [cytosol]. Copper-transporting ATPase (EC 3.6.3.-, 3.6.3.4), encoded by bin34.fa_assembly.RAST.CDS.1123 and bin34.fa_assembly.RAST.CDS.744 and bin34.fa_assembly.RAST.CDS.1610 and bin34.fa_assembly.RAST.CDS.1122 and bin34.fa_assembly.RAST.CDS.851.
- H2O [cytosol] + ATP [cytosol] + Hg2+ [cytosol] → ADP [cytosol] + Phosphate [cytosol] + H+ [cytosol] + Hg2+ [extracellular space]. Mercury (Hg+2) ABC transporter (periplasm), encoded by bin34.fa_assembly.RAST.CDS.1123 and bin34.fa_assembly.RAST.CDS.744 and bin34.fa_assembly.RAST.CDS.1610 and bin34.fa_assembly.RAST.CDS.1122 and bin34.fa_assembly.RAST.CDS.851.
- Enterobactin + fe3 ⇌ Fe-enterochlin in the extracellular space. enterobactin Fe(III) binding (spontaneous), no gene assigned.